# Phenylalanine metabolism - Serratia sp. UGAL515B_01
KEGG pathway seru00360
Organism: Serratia sp. UGAL515B_01 (Prokaryotes > Bacteria > Enterobacteria > Serratia)
Derived from the reference map by orthology, which does not show that the pathway is active here.
Only part of this genome's gene assignments is listed here.
Class: Metabolism > Amino acid metabolism

Reactions:
  Phenylpyruvate <=> L-Phenylalanine. L-Phenylalanine + 2-Oxoglutarate <=> Phenylpyruvate + L-Glutamate (R00694, EC 2.6.1.9). Catalysed by histidinol-phosphate aminotransferase: hisC (OK023_05570), hisC (OK023_07390).
